KBase model GCF_001693675.1: Fructose and mannose metabolism
Organism: Streptomyces clavuligerus
6 reactions and 6 genes.
The model file names no subsystems; reactions are grouped by the subsystem or pathway that their identifiers have in BiGG, VMH, KEGG or MetaCyc, so a group may be only a fragment of its pathway.

- ATP + D-fructose-1-phosphate ⇌ ADP + H+ + D-fructose-1,6-bisphosphate in the cytosol. ATP:D-fructose-1-phosphate 6-phosphotransferase (EC 2.7.1.56), encoded by BB341_RS12310.
- D-fructose-1-phosphate ⇌ Glycerone-phosphate + D-Glyceraldehyde in the cytosol. D-Fructose 1-phosphate D-glyceraldehyde-3-phosphate-lyase (EC 4.1.2.13), encoded by BB341_RS15270.
- NAD + Sorbitol ⇌ NADH + H+ + D-Fructose in the cytosol. D-Glucitol:NAD+ 2-oxidoreductase (EC 1.1.1.124, 1.1.1.138, 1.1.1.14), encoded by BB341_RS20610.
- D-mannose-6-phosphate ⇌ D-Mannose1-phosphate in the cytosol. D-Mannose 6-phosphate 1,6-phosphomutase (EC 5.4.2.8), encoded by BB341_RS17755 and BB341_RS24820.
- GTP + D-Mannose1-phosphate ⇌ PPi + GDP-mannose in the cytosol. GTP:alpha-D-mannose-1-phosphate guanylyltransferase (EC 2.7.7.13), encoded by BB341_RS24820.
- H2O + 2 NAD + GDP-mannose ⇌ 2 NADH + 3 H+ + GDP-D-mannuronate in the cytosol. GDP-D-mannose:NAD+ 6-oxidoreductase (EC 1.1.1.132), encoded by BB341_RS00345.

Genes: BB341_RS24820, BB341_RS12310, BB341_RS00345, BB341_RS15270, BB341_RS20610, BB341_RS17755